Gut microbiome atlas model msp_0519: Pentose phosphate pathway
Organism: Prevotella sp. CAG:924 (metagenomic species pangenome msp_0519)
14 reactions.
The model file names no subsystems; reactions are grouped by the subsystem or pathway that their identifiers have in BiGG, VMH, KEGG or MetaCyc, so a group may be only a fragment of its pathway.

1. ATP:D-ribose 5-phosphotransferase (rxn00772), EC 2.7.1.15
   ATP + D-Ribose → ADP + ribose-5-phosphate  (cytosol)

2. ATP:D-ribose-5-phosphate pyrophosphotransferase (rxn00770), EC 2.7.6.1
   ATP + ribose-5-phosphate → AMP + PRPP  (cytosol)

3. D-Ribose-5-phosphate ketol-isomerase (rxn00777), EC 5.3.1.6
   ribose-5-phosphate ⇌ D-Ribulose5-phosphate  (cytosol)

4. D-Ribulose-5-phosphate 3-epimerase (rxn01116), EC 5.1.3.1
   D-Ribulose5-phosphate ⇌ D-Xylulose5-phosphate  (cytosol)

5. D-arabino-3-Hexulose 6-phosphate formaldehyde-lyase (rxn03643), EC 4.1.2.-
   Formaldehyde + D-Ribulose5-phosphate → D-arabino-6-Phospho-hex-3-ulose  (cytosol)

6. D-Ribose 1,5-phosphomutase (rxn00778), EC 5.4.2.2, 5.4.2.7
   Ribose 1-phosphate ⇌ ribose-5-phosphate  (cytosol)

7. 2-Deoxy-D-ribose-5-phosphate acetaldehyde-lyase (rxn00784), EC 4.1.2.4
   deoxyribose-5-phosphate ⇌ Acetaldehyde + Glyceraldehyde3-phosphate  (cytosol)

8. Sedoheptulose-7-phosphate:D-glyceraldehyde-3-phosphate (rxn01200), EC 2.2.1.1
   Glyceraldehyde3-phosphate + Sedoheptulose7-phosphate → ribose-5-phosphate + D-Xylulose5-phosphate  (cytosol)

9. 2-dehydro-3-deoxy-D-gluconate-6-phosphate (rxn03884), EC 4.1.2.14
   2-Keto-3-deoxy-6-phosphogluconate ⇌ Pyruvate + Glyceraldehyde3-phosphate  (cytosol)

10. ATP:2-dehydro-3-deoxy-D-gluconate 6-phosphotransferase (rxn01123), EC 2.7.1.45
   ATP + 2-keto-3-deoxygluconate → ADP + 2-Keto-3-deoxy-6-phosphogluconate  (cytosol)

11. beta-D-Glucose-6-phosphate:NADP+ 1-oxoreductase (rxn01975), EC 1.1.1.49
   NADP + beta-D-Glucose 6-phosphate ⇌ NADPH + H+ + 6-phospho-D-glucono-1-5-lactone  (cytosol)

12. 6-Phospho-D-glucono-1,5-lactone lactonohydrolase (rxn01476), EC 3.1.1.31
   H2O + 6-phospho-D-glucono-1-5-lactone → H+ + 6-Phospho-D-gluconate  (cytosol)

13. Deoxyribokinase (rxn01987), EC 2.7.1.15
   ADP + deoxyribose-5-phosphate ⇌ ATP + Thyminose  (cytosol)

14. glycerate kinase (rxn08647), EC 2.7.1.31
   ATP + Glycerate → ADP + 2-Phospho-D-glycerate  (cytosol)